iMAC868 (jplfaria/play): Nucleotide Salvage Pathway
Organism: Methanosarcina acetivorans C2A
65 reactions and 25 genes.
The model file names no subsystems; reactions are grouped by the subsystem or pathway that their identifiers have in BiGG, VMH, KEGG or MetaCyc, so a group may be only a fragment of its pathway.

- H2O + Cytosine + H+ => Uracil + Ammonium in the cytosol. Cytosine deaminase (EC 3.5.4.1), encoded by MA_RS13305 [MA2559] or MA_RS12135 [MA2341].
- GTP C10H12N5O14P3 => Diphosphate + 3',5'-Cyclic GMP in the cytosol. guanylate cyclase (EC 4.6.1.1, 4.6.1.2), encoded by cyaB [MA4044].
- AMP C10H12N5O7P + Diphosphate <=> 5-Phospho-alpha-D-ribose 1-diphosphate + Adenine in the cytosol. adenine phosphoribosyltransferase (EC 2.4.2.7, 2.4.2.8), encoded by hpt [MA0717].
- H+ + H2O + Adenine => Ammonium + Hypoxanthine in the cytosol. adenine deaminase (EC 3.5.4.2), encoded by ade [MA2310].
- 5-Phospho-alpha-D-ribose 1-diphosphate + Hypoxanthine => IMP C10H11N4O8P + Diphosphate in the cytosol. hypoxanthine phosphoribosyltransferase (Hypoxanthine) (EC 2.4.2.8), encoded by MA1687 or MA_RS23895 [MA4581].
- IMP C10H11N4O8P + H2O => Inosine + Phosphate in the cytosol. 5'-nucleotidase (IMP) (EC 3.1.3.5, 3.1.3.99), encoded by surE [MA0104].
- Inosine + ATP C10H12N5O13P3 => H+ + ADP C10H12N5O10P2 + IMP C10H11N4O8P in the cytosol. insosine kinase (EC 2.7.1.73), encoded by MA_RS07130 [MA1373].
- Diphosphate + GMP C10H12N5O8P <=> Guanine + 5-Phospho-alpha-D-ribose 1-diphosphate in the cytosol. guanine phosphoribosyltransferase (EC 2.4.2.22, 2.4.2.7, 2.4.2.8), encoded by MA1687 or MA_RS23895 [MA4581] or hpt [MA0717].
- H2O + H+ + Guanine => Ammonium + Xanthine in the cytosol. guanine deaminase (EC 3.5.4.3), encoded by MA_RS17790 [MA3407].
- 5-Phospho-alpha-D-ribose 1-diphosphate + Xanthine => Xanthosine 5'-phosphate + Diphosphate in the cytosol. xanthine phosphoribosyltransferase (EC 2.4.2.22, 2.4.2.8), encoded by MA1687 or MA_RS23895 [MA4581].
- Xanthosine 5'-phosphate + H2O => Xanthosine + Phosphate in the cytosol. 5'-nucleotidase (XMP) (EC 3.1.3.5), encoded by surE [MA0104].
- H2O + ADPribose C15H21N5O14P2 => Alpha-D-Ribose 5-phosphate + AMP C10H12N5O7P + 2 H+ in the cytosol. ADPribose diphosphatase (EC 3.6.1.13), encoded by MA_RS00590 [MA0113].
- DCMP C9H12N3O7P + ATP C10H12N5O13P3 <=> ADP C10H12N5O10P2 + DCDP C9H12N3O10P2 in the cytosol. cytidylate kinase (dCMP) (EC 2.7.4.13, 2.7.4.14, 2.7.4.25), encoded by cmk [MA1104].
- DCDP C9H12N3O10P2 + ATP C10H12N5O13P3 <=> DCTP C9H12N3O13P3 + ADP C10H12N5O10P2 in the cytosol. nucleoside-diphosphate kinase (ATP:dCDP) (EC 2.7.4.6), encoded by ndk [MA1524].
- H2O + DCTP C9H12N3O13P3 + H+ => Ammonium + DUTP C9H11N2O14P3 in the cytosol. dCTP deaminase (EC 3.5.4.13), encoded by MA_RS21355 [MA4092] and MA_RS02305 [MA0440].
- DUTP C9H11N2O14P3 + H2O => DUMP C9H11N2O8P + H+ + Diphosphate in the cytosol. dUTP diphosphatase (EC 3.6.1.-, 3.6.1.23, 3.6.1.9), encoded by MA_RS02305 [MA0440].
- DUMP C9H11N2O8P + ATP C10H12N5O13P3 <=> ADP C10H12N5O10P2 + DUDP C9H11N2O11P2 in the cytosol. uridylate kinase (dUMP) (EC 2.7.4.13, 2.7.4.4, 2.7.4.9), encoded by pyrH [MA0372].
- DUDP C9H11N2O11P2 + ATP C10H12N5O13P3 <=> DUTP C9H11N2O14P3 + ADP C10H12N5O10P2 in the cytosol. nucleoside-diphosphate kinase (ATP:dUDP) (EC 2.7.4.6), encoded by ndk [MA1524].
- 5,10-Methylenetetrahydrofolate + DUMP C9H11N2O8P => 7,8-Dihydrofolate + DTMP C10H13N2O8P in the cytosol. thymidylate synthase (EC 2.1.1.45), encoded by MA_RS09490 [MA1824] or MA_RS23685 [MA4543].
- DTMP C10H13N2O8P + ATP C10H12N5O13P3 <=> ADP C10H12N5O10P2 + DTDP C10H13N2O11P2 in the cytosol. dTMP kinase (EC 2.7.4.12, 2.7.4.13, 2.7.4.9), encoded by tmk [MA4433].
- DTDP C10H13N2O11P2 + ATP C10H12N5O13P3 <=> DTTP C10H13N2O14P3 + ADP C10H12N5O10P2 in the cytosol. nucleoside-diphosphate kinase (ATP:dTDP) (EC 2.7.4.6), encoded by ndk [MA1524].
- DTMP C10H13N2O8P + H2O => Phosphate + Thymidine C10H14N2O5 in the cytosol. 5'-nucleotidase (dTMP) (EC 3.1.3.35, 3.1.3.5, 3.1.3.89), encoded by surE [MA0104].
- ATP C10H12N5O13P3 + Thymidine C10H14N2O5 => H+ + DTMP C10H13N2O8P + ADP C10H12N5O10P2 in the cytosol. thymidine kinase (ATP:thymidine) (EC 2.7.1.145, 2.7.1.21), encoded by tmk [MA4433].
- Phosphate + Thymidine C10H14N2O5 => 2-Deoxy-D-ribose 1-phosphate + Thymine C5H6N2O2 in the cytosol. thymidine phosphorylase (EC 2.4.2.2, 2.4.2.4), encoded by MA_RS16920 [MA3242].
- H2O + DUMP C9H11N2O8P => Deoxyuridine + Phosphate in the cytosol. 5'-nucleotidase (dUMP) (EC 3.1.3.5, 3.1.3.89), encoded by surE [MA0104].
- Deoxyuridine + Phosphate => Uracil + 2-Deoxy-D-ribose 1-phosphate in the cytosol. deoxyuridine phosphorylase (EC 2.4.2.1, 2.4.2.2, 2.4.2.3), encoded by MA_RS16920 [MA3242].
- H2O + GTP C10H12N5O14P3 => H+ + GDP C10H12N5O11P2 + Phosphate in the cytosol. nucleoside-triphosphatase (GTP) (EC 3.6.1.15, 3.6.1.5, 3.6.5.1), encoded by MA_RS19310 [MA3706].
- ATP C10H12N5O13P3 => Diphosphate + CAMP C10H11N5O6P in the cytosol. adenylate cyclase (EC 4.6.1.1), encoded by cyaB [MA4044].
- H2O + H+ + ATP C10H12N5O13P3 => Ammonium + ITP C10H11N4O14P3 in the cytosol. ATP amine hydrolysis (spontaneous) (EC 3.5.4.17, 3.5.4.18), no gene assigned.
- ITP C10H11N4O14P3 + AMP C10H12N5O7P <=> ADP C10H12N5O10P2 + IDP C10H11N4O11P2 in the cytosol. adentylate kinase (ITP), encoded by MA_RS05715 [MA1096].
- GTP C10H12N5O14P3 + AMP C10H12N5O7P <=> GDP C10H12N5O11P2 + ADP C10H12N5O10P2 in the cytosol. adentylate kinase (GTP) (EC 2.7.4.10, 2.7.4.4), encoded by MA_RS05715 [MA1096].
- GDP C10H12N5O11P2 + ATP C10H12N5O13P3 <=> GTP C10H12N5O14P3 + ADP C10H12N5O10P2 in the cytosol. nucleoside-diphosphate kinase (ATP:GDP) (EC 2.7.4.6), encoded by ndk [MA1524].
- AMP C10H12N5O7P + ATP C10H12N5O13P3 <=> 2 ADP C10H12N5O10P2 in the cytosol. adenylate kinase (EC 2.7.4.3), encoded by MA_RS05715 [MA1096].
- UMP C9H11N2O9P + ATP C10H12N5O13P3 <=> UDP C9H11N2O12P2 + ADP C10H12N5O10P2 in the cytosol. UMP kinase (EC 2.7.4.14, 2.7.4.22, 2.7.4.4), encoded by pyrH [MA0372] or cmk [MA1104].
- UDP C9H11N2O12P2 + ATP C10H12N5O13P3 <=> ADP C10H12N5O10P2 + UTP C9H11N2O15P3 in the cytosol. nucleoside-diphosphate kinase (ATP:UDP) (EC 2.7.4.6), encoded by ndk [MA1524].
- UTP C9H11N2O15P3 + Reduced thioredoxin => DUTP C9H11N2O14P3 + H2O + Oxidized thioredoxin in the cytosol. ribonucleoside-triphosphate reductase (UTP) (EC 1.17.4.2), encoded by nrdD [MA0072].
- UDP C9H11N2O12P2 + Reduced thioredoxin => H2O + Oxidized thioredoxin + DUDP C9H11N2O11P2 in the cytosol. ribonucleoside-diphosphate reductase (UDP) (EC 1.17.4.1), encoded by MA_RS08635 [MA1665].
- H2O + GTP C10H12N5O14P3 + H+ => Ammonium + XTP in the cytosol. GTP amine hydrolysis (spontaneous), no gene assigned.
- H2O + XTP => Xanthosine 5'-phosphate + Diphosphate + H+ in the cytosol. Nucleoside triphosphate pyrophosphorylase (xtp) (EC 3.6.1.-, 3.6.1.66), encoded by MA_RS19310 [MA3706].
- DAMP C10H12N5O6P + ATP C10H12N5O13P3 <=> ADP C10H12N5O10P2 + DADP C10H12N5O9P2 in the cytosol. deoxyadenylate kinase (EC 2.7.4.11, 2.7.4.13, 2.7.4.3), encoded by MA_RS05715 [MA1096].
- DADP C10H12N5O9P2 + ATP C10H12N5O13P3 <=> ADP C10H12N5O10P2 + DATP C10H12N5O12P3 in the cytosol. nucleoside-diphosphate kinase (ATP:dADP) (EC 2.7.4.6), encoded by ndk [MA1524].
- DATP C10H12N5O12P3 + H2O + H+ => Ammonium + DITP(4-) in the cytosol. dATP amine hydrolysis (spontaneous), no gene assigned.
- Reduced thioredoxin + GTP C10H12N5O14P3 => DGTP C10H12N5O13P3 + H2O + Oxidized thioredoxin in the cytosol. ribonucleoside-triphosphate reductase (GTP) (EC 1.17.4.2), encoded by nrdD [MA0072].
- DGDP C10H12N5O10P2 + ATP C10H12N5O13P3 <=> DGTP C10H12N5O13P3 + ADP C10H12N5O10P2 in the cytosol. nucleoside-diphosphate kinase (ATP:dGDP) (EC 2.7.4.6), encoded by ndk [MA1524].
- DGTP C10H12N5O13P3 + H2O => Deoxyguanosine + Inorganic triphosphate in the cytosol. Nucleoside triphosphate tripolyhydrolase (EC 3.1.5.1), encoded by MA_RS03735 [MA0713].
- DGTP C10H12N5O13P3 + H2O => DGDP C10H12N5O10P2 + Phosphate + H+ in the cytosol. nucleoside-triphosphatase (dGTP) (EC 3.6.1, 3.6.1.15), encoded by MA_RS19310 [MA3706].
- Reduced thioredoxin + ATP C10H12N5O13P3 => DATP C10H12N5O12P3 + H2O + Oxidized thioredoxin in the cytosol. ribonucleoside-triphosphate reductase (ATP) (EC 1.17.4.2), encoded by nrdD [MA0072].
- Reduced thioredoxin + GDP C10H12N5O11P2 => DGDP C10H12N5O10P2 + H2O + Oxidized thioredoxin in the cytosol. ribonucleoside-diphosphate reductase (GDP) (EC 1.17.4.1), encoded by MA_RS08635 [MA1665].
- ADP C10H12N5O10P2 + Reduced thioredoxin => DADP C10H12N5O9P2 + H2O + Oxidized thioredoxin in the cytosol. ribonucleoside-diphosphate reductase (ADP) (EC 1.17.4.1), encoded by MA_RS08635 [MA1665].
- DGMP C10H12N5O7P + H2O => Deoxyguanosine + Phosphate in the cytosol. 5'-nucleotidase (dGMP) (EC 3.1.3.5, 3.1.3.89), encoded by surE [MA0104].
- H2O + DAMP C10H12N5O6P => Deoxyadenosine + Phosphate in the cytosol. 5'-nucleotidase (dAMP) (EC 3.1.3.5, 3.1.3.89), encoded by surE [MA0104].
- AMP C10H12N5O7P + H2O => Phosphate + Adenosine in the cytosol. 5'-nucleotidase (AMP) (EC 3.1.3.5), encoded by surE [MA0104].
- Adenosine + ATP C10H12N5O13P3 => ADP C10H12N5O10P2 + AMP C10H12N5O7P + H+ in the cytosol. adenosine kinase (EC 2.7.1.20, 2.7.1.74), no gene assigned.
- UMP C9H11N2O9P + H2O => Uridine + Phosphate in the cytosol. 5'-nucleotidase (UMP) (EC 3.1.3.5), encoded by surE [MA0104].
- H2O + DCMP C9H12N3O7P => Deoxycytidine + Phosphate in the cytosol. 5'-nucleotidase (dCMP) (EC 3.1.3.5, 3.1.3.89), encoded by surE [MA0104].
- Cytidine + ATP C10H12N5O13P3 => CMP C9H12N3O8P + ADP C10H12N5O10P2 + H+ in the cytosol. cytidine kinase (ATP) (EC 2.7.1.213, 2.7.1.48), encoded by MA_RS07130 [MA1373].
- CMP C9H12N3O8P + ATP C10H12N5O13P3 <=> CDP C9H12N3O11P2 + ADP C10H12N5O10P2 in the cytosol. cytidylate kinase (CMP) (EC 2.7.4.14, 2.7.4.25), encoded by cmk [MA1104].
- ATP C10H12N5O13P3 + CDP C9H12N3O11P2 <=> CTP C9H12N3O14P3 + ADP C10H12N5O10P2 in the cytosol. nucleoside-diphosphate kinase (ATP:CDP) (EC 2.7.4.6), encoded by ndk [MA1524].
- Reduced thioredoxin + CTP C9H12N3O14P3 => H2O + Oxidized thioredoxin + DCTP C9H12N3O13P3 in the cytosol. ribonucleoside-triphosphate reductase (CTP) (EC 1.17.4.2), encoded by nrdD [MA0072].
- CTP C9H12N3O14P3 + H2O => CDP C9H12N3O11P2 + H+ + Phosphate in the cytosol. nucleoside-triphosphatase (CTP) (EC 3.6.1.15, 3.6.1.5), encoded by MA_RS19310 [MA3706].
- Reduced thioredoxin + CDP C9H12N3O11P2 => H2O + DCDP C9H12N3O10P2 + Oxidized thioredoxin in the cytosol. ribonucleoside-diphosphate reductase (CDP) (EC 1.17.4.1), encoded by MA_RS08635 [MA1665].
- CMP C9H12N3O8P + H2O => Cytidine + Phosphate in the cytosol. 5'-nucleotidase (CMP) (EC 3.1.3.5, 3.1.3.91), encoded by surE [MA0104].
- Guanosine + ATP C10H12N5O13P3 => ADP C10H12N5O10P2 + GMP C10H12N5O8P + H+ in the cytosol. guanosine kinase (EC 2.7.1.73), encoded by MA_RS07130 [MA1373].
- ATP C10H12N5O13P3 + GMP C10H12N5O8P <=> ADP C10H12N5O10P2 + GDP C10H12N5O11P2 in the cytosol. guanylate kinase (GMP:ATP) (EC 2.7.4.8), no gene assigned.
- GMP C10H12N5O8P + H2O => Guanosine + Phosphate in the cytosol. 5'-nucleotidase (GMP) (EC 3.1.3.5), encoded by surE [MA0104].